SRR9220244.asm1 (Gibbons-Lab/2021_microbiome_course_data): Amino acids and related molecules
Organism: an organism or community that the file does not name
18 reactions and 18 genes.
The model file names no subsystems; reactions are grouped by the subsystem or pathway that their identifiers have in BiGG, VMH, KEGG or MetaCyc, so a group may be only a fragment of its pathway.

1. Tetrahydrodipicolinate acetyltransferase (APATi), EC 2.3.1.-, 2.3.1.89
   Acetyl-CoA + H2O + 2,3,4,5-Tetrahydrodipicolinate ⇌ N Acetyl L 2 amino 6 oxopimelate + CoA  (cytosol)
   Genes: k141_249_3

2. Acetyl L L diaminopimelate aminotransferase (APTA1i)
   N Acetyl L 2 amino 6 oxopimelate + L-Glutamate → N6 Acetyl LL 2 6 diaminopimelate + 2-Oxoglutarate  (cytosol)
   Genes: k141_196_27

3. N6 acetyl LL 2 6 diaminoheptanedioate amidohydrolase (ADPDA)
   N6 Acetyl LL 2 6 diaminopimelate + H2O ⇌ LL-2,6-Diaminoheptanedioate + Acetate  (cytosol)
   Genes: k141_254_81

4. Histidinol phosphate transaminase (HSTPTr), EC 2.6.1.9
   L-Glutamate + 3-(Imidazol-4-yl)-2-oxopropyl phosphate ⇌ 2-Oxoglutarate + L-Histidinol phosphate  (cytosol)
   Genes: k141_192_70

5. Ornithine transaminase (ORNTA_1), EC 2.6.1.13
   2-Oxoglutarate + L Ornithine → L-Glutamate 5-semialdehyde + L-Glutamate  (cytosol)
   Genes: k141_60_6

6. Gamma glutamyltransferase (GGTAe2), EC 3.4.19.13
   Reduced glutathione + H2O ⇌ Cys Gly + L-Glutamate  (extracellular space)
   Genes: k141_182_105

7. 3 hydroxyisobutyrate dehydrogenase (HIBD)
   3-Hydroxy-2-methylpropanoate + NAD+ → 2-Methyl-3-oxopropanoate + H+ + NADH  (cytosol)
   Genes: k141_200_5 or k141_224_25

8. Imidazole glycerol 3 phosphate synthase (IG3PS_1), EC 2.4.2.-, 4.1.3.-
   L-Glutamine + 5-[(5-phospho-1-deoxyribulos-1-ylamino)methylideneamino]-1-(5-phosphoribosyl)imidazole-4-carboxamide → 5-Amino-1-(5-Phospho-D-ribosyl)imidazole-4-carboxamide + D-erythro-1-(Imidazol-4-yl)glycerol 3-phosphate + L-Glutamate + H+  (cytosol)
   Genes: k141_192_66 or (k141_192_66 and k141_192_68)

9. Imidazoleglycerol phosphate dehydratase (IGPDH_1), EC 4.2.1.19
   D-erythro-1-(Imidazol-4-yl)glycerol 3-phosphate → H2O + 3-(Imidazol-4-yl)-2-oxopropyl phosphate  (cytosol)
   Genes: k141_192_69

10. Ornithine carbamoyltransferase (OCBT_1), EC 2.1.3.3
   Carbamoyl phosphate + L Ornithine ⇌ L-Citrulline + H+ + Phosphate  (cytosol)
   Genes: k141_198_15 or k141_227_6

11. Phosphoribosyl AMP cyclohydrolase (PRAMPC_1), EC 3.5.4.19
   H2O + 1-(5-Phosphoribosyl)-AMP → 1-(5-Phosphoribosyl)-5-[(5-phosphoribosylamino)methylideneamino]imidazole-4-carboxamide  (cytosol)
   Genes: k141_192_65

12. O succinylhomoserine lyase  methanethiol (SHSL3), EC 4.2.99.9
   Methanethiol + O-Succinyl-L-homoserine → H+ + L-Methionine + Succinate  (cytosol)
   Genes: k141_3_43

13. L methionine R oxide  H2O2 (METSR_R2)
   Hydrogen peroxide + L-Methionine → H2O + L methionine R oxide  (cytosol)
   Genes: k141_90_86

14. L methionine R oxide reductase  trdrd (METSR_R1)
   L methionine R oxide + Reduced thioredoxin → H2O + L-Methionine + Oxidized thioredoxin  (cytosol)
   Genes: k141_90_86

15. L methionine S oxide reductase  H2O2 (METSR_S2)
   Hydrogen peroxide + L-Methionine → H2O + L Methionine S oxide  (cytosol)
   Genes: k141_227_31

16. L methionine S oxide reductase  trdrd (METSR_S1), EC 1.8.4.13, 1.8.4.14
   L Methionine S oxide + Reduced thioredoxin → H2O + L-Methionine + Oxidized thioredoxin  (cytosol)
   Genes: k141_227_31

17. Tryptophanase  L cysteine (TRPAS1), EC 4.4.1.1, 4.4.1.28, 4.4.1.8
   L-Cysteine + H2O → Hydrogen sulfide + Ammonium + Pyruvate  (cytosol)
   Genes: k141_3_43

18. 2 keto 4 methylthiobutyrate transamination (UNK5)
   2-keto-4-methylthiobutyrate + L-Aspartate → L-Methionine + Oxaloacetate  (cytosol)
   Genes: k141_141_4

Genes: k141_254_81, k141_249_3, k141_196_27, k141_182_105, k141_200_5, k141_224_25, k141_192_70, k141_192_66, k141_192_68, k141_192_69, k141_90_86, k141_227_31, k141_198_15, k141_227_6, k141_60_6, k141_192_65, k141_3_43, k141_141_4